Path2Models BMID000000140414: N-Glycan biosynthesis
Organism: Clostridium cellulolyticum (strain ATCC 35319 / DSM 5812 / JCM 6584 / H10)
1 reaction and 1 gene.
The model assigns no subsystems; reactions are grouped by the KEGG pathway of their KEGG reaction, so a group may be only a fragment of its pathway. Arrows are two-way because the pipeline did not curate directions.

1. GDPmannose:dolichyl-phosphate O-beta-D-mannosyltransferase, EC 2.4.1.83
   H(+) + GDP-alpha-D-mannose + Dolichyl phosphate <-> Dolichyl phosphate D-mannose + GDP(2-)  (intracellular)
   Genes: Ccel_1307